Reactions with no subsystem in an organism or community that the file does not name (part 8 of 20)
Subsystem of kegg_model (ArnaudBelcour/kegg2bipartitegraph), a genome-scale metabolic model of an organism or community that the file does not name. It holds 4237 reactions and 851 genes.

- S-Adenosyl-L-methionine => L-Homoserine lactone + 5'-Methylthioadenosine in the cytosol. S-adenosyl-L-methionine S-methyl-5'-thioadenosine-lyase (cyclizing; L-homoserine lactone-forming), no gene assigned.
- Methylcobalamin + Cytidine 5'-{[hydroxy(2-hydroxyethyl)phosphonoyl]phosphate} + S-Adenosyl-L-methionine => Vitamin B12 + Cytidine 5'-({hydroxy[(S)-2-hydroxypropyl]phosphonoyl}phosphate) + 5'-Deoxyadenosine + L-Methionine in the cytosol. R13410, no gene assigned.
- S-Adenosyl-L-methionine + Anthranilate => S-Adenosyl-L-homocysteine + O-Methyl anthranilate in the cytosol. S-adenosyl-L-methionine:anthranilate O-methyltransferase, no gene assigned.
- 2 S-Adenosyl-L-methionine + Protein-L-arginine => 2 S-Adenosyl-L-homocysteine + Protein N(omega),N(omega)'-dimethyl-L-arginine in the cytosol. S-adenosyl-L-methionine:[protein]-L-arginine N-methyltransferase ([protein]-N(omega),N(omega)'-dimethyl-L-arginine-forming), encoded by K02516 or K19737.
- S-Adenosyl-L-methionine + tRNA guanine => S-Adenosyl-L-homocysteine + tRNA containing 2'-O-methylguanosine in the cytosol. S-adenosyl-L-methionine:tRNA (guanosine-2'-O-)-methyltransferase, no gene assigned.
- S-Adenosyl-L-methionine + 3'-Hydroxyisoflavone => S-Adenosyl-L-homocysteine + 3'-Methoxyisoflavone in the cytosol. S-adenosyl-L-methionine:3'-hydroxyisoflavone 3'-O-methyltransferase, no gene assigned.
- S-Adenosyl-L-methionine + Tricetin => S-Adenosyl-L-homocysteine + 3'-O-Methyltricetin in the cytosol. S-adenosyl-L-methionine:tricetin 3'-O-methyltransferase, no gene assigned.
- S-Adenosyl-L-methionine + 3'-O-Methyltricetin => S-Adenosyl-L-homocysteine + Tricin in the cytosol. S-adenosyl-L-methionine:3'O-tricetin 5'-O-methyltransferase, no gene assigned.
- S-Adenosyl-L-methionine + Fluoride => 5'-Deoxy-5'-fluoroadenosine + L-Methionine in the cytosol. S-adenosyl-L-methionine:fluoride adenosyltransferase, no gene assigned.
- S-Adenosyl-L-methionine + Gossypetin => S-Adenosyl-L-homocysteine + Corniculatusin in the cytosol. S-adenosyl-L-methionine:3,3',4',5,7,8-hexahydroxyflavone 8-O-methyltransferase, no gene assigned.
- 2-Hexaprenyl-6-hydroxyphenol + S-Adenosyl-L-methionine => 2-Hexaprenyl-6-methoxyphenol + S-Adenosyl-L-homocysteine in the cytosol. rxn03389, no gene assigned.
- S-Adenosyl-L-methionine + Catechol => S-Adenosyl-L-homocysteine + Guaiacol in the cytosol. S-adenosyl-L-methionine:catechol O-methyltransferase, no gene assigned.
- S-Adenosyl-L-methionine + 11-O-Demethyl-17-O-deacetylvindoline => S-Adenosyl-L-homocysteine + Deacetylvindoline in the cytosol. S-adenosyl-L-methionine:11-O-demethyl-17-O-deacetylvindoline 11-O-methyltransferase, no gene assigned.
- S-Adenosyl-L-methionine + Bacteriochlorophyllide c + H2O => 7-(Hydroxymethyl)bacteriochlorophyllide c + 5'-Deoxyadenosine + L-Methionine in the cytosol. bacteriochlorophyllide-c:S-adenosyl-L-methionine oxidoreductase (C-7(1)-hydroxylating), no gene assigned.
- S-Adenosyl-L-methionine + 7-(Hydroxymethyl)bacteriochlorophyllide c + H2O => 7-(Dihydroxymethyl)bacteriochlorophyllide c + 5'-Deoxyadenosine + L-Methionine in the cytosol. 7-(hydroxymethyl)bacteriochlorophyllide c:S-adenosyl-L-methionine oxidoreductase (C-7(1)-hydroxylating), no gene assigned.
- 7-(Dihydroxymethyl)bacteriochlorophyllide c => Bacteriochlorophyllide e + H2O in the cytosol. R11709, no gene assigned.
- 2 S-Adenosyl-L-methionine + Protein-L-arginine => 2 S-Adenosyl-L-homocysteine + Protein N(omega),N(omega)-dimethyl-L-arginine in the cytosol. S-adenosyl-L-methionine:[protein]-L-arginine N-methyltransferase ([protein]-N(omega),N(omega)-dimethyl-L-arginine-forming), encoded by K05931 or K11434 or K11435 or K11436 or K11437 or K11439.
- S-Adenosyl-L-methionine + Salicylate => S-Adenosyl-L-homocysteine + Methyl salicylate in the cytosol. S-adenosyl-L-methionine:salicylate 1-O-methyltransferase, no gene assigned.
- 2 S-Adenosyl-L-methionine + Heme + 2 Reduced flavodoxin => S-Adenosyl-L-homocysteine + L-Methionine + 5'-Deoxyadenosine + Anaerobilin + Fe2+ + 2 Oxidized flavodoxin in the cytosol. S-adenosyl-L-methionine:protoheme C-methyltransferase (anaerobilin-producing), encoded by K21936.
- Reduced flavodoxin + NADP+ => Oxidized flavodoxin + NADPH + H+ in the cytosol. flavodoxin:NADP+ oxidoreductase, no gene assigned.
- Primary alcohol + 2 Ferricytochrome cL => Aldehyde + 2 Ferrocytochrome cL + 2 H+ in the cytosol. primary alcohol:cytochrome cL oxidoreductase, encoded by K14028 or K14029.
- Primary alcohol + 2 Oxidized azurin => Aldehyde + 2 Reduced azurin + 2 H+ in the cytosol. alcohol:azurin oxidoreductase, no gene assigned.
- Primary alcohol + NADP+ => Aldehyde + NADPH + H+ in the cytosol. primary_alcohol:NADP+ oxidoreductase, no gene assigned.
- UDP-glucose + Aniline => UDP + N-D-Glucosylarylamine in the cytosol. UDPglucose:arylamine N-D-glucosyltransferase, no gene assigned.
- 3'-Phosphoadenylyl sulfate + Aniline => Adenosine 3',5'-bisphosphate + Benzenamine sulfate in the cytosol. 3'-phosphoadenylyl-sulfate:benzenamine N-sulfotransferase, encoded by K16949.
- N,N-Dimethyl-1,4-phenylenediamine + Aniline + 2 NADP+ => para-(Dimethylamino)azobenzene + 2 NADPH + 2 H+ in the cytosol. N,N-dimethyl-1,4-phenylenediamine,aniline:NADP+ oxidoreductase, no gene assigned.
- para-(Dimethylamino)azobenzene + NADP+ + H2O => 4-(Dimethylamino)phenylazoxybenzene + NADPH + H+ in the cytosol. NADPH:4-(dimethylamino)phenylazoxybenzene oxidoreductase, no gene assigned.
- Lyso-ornithine lipid + Acyl-[acyl-carrier protein] => Ornithine lipid + Acyl-carrier protein in the cytosol. Nalpha-[(3R)-hydroxy-acyl]-L-ornithine O-acyltransferase, no gene assigned.
- S-Adenosyl-L-methionine + Ornithine lipid => S-Adenosyl-L-homocysteine + N-Methylornithine lipid in the cytosol. S-adenosyl-L-methionine:ornithine-lipid N-methyltransferase, encoded by K22309.
- S-Adenosyl-L-methionine + N-Methylornithine lipid => S-Adenosyl-L-homocysteine + N,N-Dimethylornithine lipid in the cytosol. S-adenosyl-L-methionine:N-methylornithine-lipid N-methyltransferase, encoded by K22309.
- 6-Hydroxymusizin carboxylate => 6-Hydroxymusizin + CO2 in the cytosol. R13623, no gene assigned.
- 6-Hydroxymusizin-2-carbonyl-[acyl-carrier protein] + H2O => 6-Hydroxymusizin + CO2 + Acyl-carrier protein in the cytosol. 6-hydroxymusizin-2-carbonyl-[acyl-carrier protein] hydrolase, no gene assigned.
- 3-Carboxymethyl-3-hydroxy-acyl-[acp] => 4-Carboxy-3-alkylbut-2-enoyl-[acyl-carrier protein] + H2O in the cytosol. 3-carboxymethyl-3-hydroxy-acyl-[acyl-carrier protein] hydro-lyase, no gene assigned.
- 4-Carboxy-3-alkylbut-2-enoyl-[acyl-carrier protein] => 3-Alkylbut-2-enoyl-[acyl-carrier protein] + CO2 in the cytosol. 4-carboxy-3-alkylbut-2-enoyl-[acyl-carrier protein] carboxy-lyase, no gene assigned.
- Acetyl-[acyl-carrier protein] + Malonate => Malonyl-[acyl-carrier protein] + Acetate in the cytosol. acetyl-[acyl-carrier-protein]: malonate S-[acyl-carrier-protein]transferase, encoded by K13929.
- (S)-2-Methylbutanoyl-CoA + Malonyl-[acyl-carrier protein] => (4S)-4-Methyl-3-oxohexanoyl-[acyl-carrier-protein] + CoA + CO2 in the cytosol. (2S)-2-methylbutanoyl-CoA:malonyl-[acyl-carrier protein] C-acyltransferase, no gene assigned.
- 3-Methylbutanoyl-CoA + Malonyl-[acyl-carrier protein] => 5-Methyl-3-oxohexanoyl-[acyl-carrier-protein] + CoA + CO2 in the cytosol. 3-methylbutanoyl-CoA:malonyl-[acyl-carrier protein] C-acyltransferase, no gene assigned.
- Lauroyl-CoA + Malonyl-[acyl-carrier protein] => 3-Oxotetradecanoyl-[acp] + CoA + CO2 in the cytosol. dodecanoyl-CoA:malonyl-[acyl-carrier protein] C-acyltransferase, encoded by K11608.
- Malonyl-[acyl-carrier protein] => Acetyl-[acyl-carrier protein] + CO2 in the cytosol. malonyl-[acyl-carrier-protein] carboxy-lyase, no gene assigned.
- Malonyl-[acyl-carrier protein] + Biotinyl-[protein] => Acetyl-[acyl-carrier protein] + Carboxybiotinyl-[protein] in the cytosol. malonyl-[acyl-carrier protein]:biotinyl-[protein] carboxytransferase, no gene assigned.
- Carboxybiotinyl-[protein] + H+ => Biotinyl-[protein] + CO2 in the cytosol. carboxybiotinyl-[protein] carboxy-lyase, encoded by K20509.
- 2-Methylpropanoyl-CoA + Malonyl-[acyl-carrier protein] => 4-Methyl-3-oxopentanoyl-[acyl-carrier-protein] + CoA + CO2 in the cytosol. 3-methylpropanoyl-CoA:malonyl-[acyl-carrier protein] C-acyltransferase, no gene assigned.
- Octanoyl-CoA + Malonyl-[acyl-carrier protein] => 3-Oxodecanoyl-[acp] + CoA + CO2 in the cytosol. octanoyl-CoA:malonyl-[acyl-carrier protein] C-heptanoyltransferase (decarboxylating, CoA-forming), no gene assigned.
- S-Acetylphosphopantetheine + Holo-[citrate (pro-3S)-lyase] => Pantetheine 4'-phosphate + Acetyl-[citrate (pro-3S)-lyase] in the cytosol. S-acetylphosphopantetheine:deacetyl-[citrate-oxaloacetate-lyase((pro-3S)-CH2COO-->acetate)] S-acetyltransferase, no gene assigned.
- N-Acetylarylalkylamine + H2O => Arylalkylamine + Acetate in the cytosol. N- acetylarylalkylamine amidohydrolase, no gene assigned.
- (R)-S-Adenosyl-L-methionine + H2O => Adenosine + L-Methionine in the cytosol. S-adenosyl-L-methionine hydrolase (adenosine-forming), encoded by K22205.
- Adenosine + Oxygen => 5'-Dehydroadenosine + Hydrogen peroxide in the cytosol. rxn03966, no gene assigned.
- 5'-Dehydroadenosine + Oxygen + H2O => 9-Riburonosyladenine + Hydrogen peroxide in the cytosol. rxn11660, no gene assigned.
- Tuberculosinyl diphosphate + Adenosine => 1-Tuberculosinyladenosine + Diphosphate in the cytosol. tuberculosinyl diphosphate:adenosine tuberculosinyltransferase, no gene assigned.
- Adenosine + 2 Oxygen + H2O => 9-Riburonosyladenine + 2 Hydrogen peroxide in the cytosol. nucleoside:oxygen 5'-oxidoreductase (H2O2-forming), no gene assigned.
- 2,3-Diaminopropanoate + H2O => Pyruvate + 2 Ammonia in the cytosol. 2,3-diaminopropanoate ammonia-lyase (adding water; pyruvate-forming), no gene assigned.
- N-Methylputrescine + Oxygen + H2O => 4-Methylaminobutanal + Hydrogen peroxide + Ammonia in the cytosol. rxn03639, no gene assigned.
- 4-Methylaminobutanal => 1-Methylpyrrolinium + H2O in the cytosol. rxn03640, no gene assigned.
- 1-Methylpyrrolinium => Tropinone in the cytosol. rxn12078, no gene assigned.
- 1-Methylpyrrolinium => Ecgonine methyl ester in the cytosol. R08429, no gene assigned.
- 1-Methylpyrrolinium => (-)-Hygrine in the cytosol. R08428, no gene assigned.
- Glycoprotein N-acetyl-D-glucosaminyl-phospho-D-mannose + H2O => N-Acetyl-D-glucosamine + Glycoprotein phospho-D-mannose in the cytosol. glycoprotein-N-acetyl-D-glucosaminyl-phospho-D-mannose N-acetyl-D-glucosaminylphosphohydrolase, no gene assigned.
- UDP-alpha-D-galactose + N-Acetyl-D-glucosamine => UDP + N-Acetyllactosamine in the cytosol. UDP-alpha-D-galactose:N-acetyl-D-glucosamine 4-beta-D-galactosyltransferase, no gene assigned.
- CMP-N-acetylneuraminate + N-Acetyllactosamine => CMP + alpha-N-Acetylneuraminyl-2,6-beta-D-galactosyl-1,4-N-acetyl-beta-D-glucosamine in the cytosol. CMP-N-acetylneuraminate:beta-D-galactosyl-1,4-N-acetyl-beta-D--glucosamine alpha-2,6-N-acetylneuraminyltransferase, no gene assigned.
- UDP-alpha-D-galactose + N-Acetyllactosamine => UDP + alpha-D-Galactosyl-1,3-beta-D-galactosyl-1,4-N-acetyl-D-glucosamine in the cytosol. UDP-alpha-D-galactose:N-acetyllactosamine 3-alpha-D-galactosyltransferase, no gene assigned.
- N-Acetyl-D-glucosamine + Oxygen => N-Acetyl-D-glucosamino-1,5-lactone + Hydrogen peroxide in the cytosol. R12973, no gene assigned.
- N-Acetyl-D-glucosamino-1,5-lactone + H2O => N-Acetyl-D-glucosaminate in the cytosol. R12974, no gene assigned.
- UDP-D-galactose + N-Acetyl-D-glucosamine => N-Acetyllactosamine + UDP in the cytosol. UDP-galactose:N-acetyl-D-glucosamine 4-beta-D-galactosyltransferase, no gene assigned.
- N-Acetyllactosamine + CMP-N-acetylneuraminate => 6'-Sialyllactosamine + CMP in the cytosol. CMP-N-acetylneuraminate:beta-D-galactosyl-1,4-N-acetyl-beta-D-glucosamine alpha-2,6-N-acetylneuraminyltransferase, encoded by K00779.
- N-Acetyllactosamine + UDP-D-galactose => Linear B type 2 trisaccharide + UDP in the cytosol. R06145, encoded by K00743.
- N-Acetyl-D-glucosamine + Oxygen + H2O => N-Acetyl-D-glucosaminate + Hydrogen peroxide in the cytosol. N-acetyl-D-glucosamine:oxygen 1-oxidoreductase, no gene assigned.
- 3'-Phosphoadenylyl sulfate + 12-Hydroxyjasmonate => Adenosine 3',5'-bisphosphate + 12-Sulfooxyjasmonate in the cytosol. 3'-phosphoadenylyl-sulfate:12-hydroxyjasmonate sulfotransferase, encoded by K22312.
- S-Methyl-5-thio-D-ribulose 1-phosphate => Glycerone phosphate + (2-Methylthio)acetaldehyde in the cytosol. S-methyl-5-thio-D-ribulose 1-phosphate acetaldehyde-lyase (glycerone-phosphate-forming), no gene assigned.
- Diphosphate + N-D-Ribosylpurine => Orthophosphate + Purine mononucleotide in the cytosol. diphosphate:purine nucleoside phosphotransferase, no gene assigned.
- 16alpha-Hydroxysteroid + NAD+ => 16-Oxosteroid + NADH + H+ in the cytosol. 16alpha-hydroxysteroid:NAD+ 16-oxidoreductase, no gene assigned.
- UTP + [Protein-PII] => Diphosphate + Uridylyl-[protein-PII] in the cytosol. UTP:[protein-PII] uridylyltransferase, no gene assigned.
- 1,1-Dichloro-2,2-bis(4-chlorophenyl)ethylene + H+ => 1-Chloro-2,2-bis(4'-chlorophenyl)ethylene + Cl- in the cytosol. rxn03580, no gene assigned.
- Apigenin + 2 NADPH + 2 H+ + Oxygen => 2-Hydroxy-2,3-dihydrogenistein + 2 NADP+ + H2O in the cytosol. apigenin,NADPH:oxygen oxidoreductase (isoflavanone-forming), no gene assigned.
- 7beta-Hydroxysteroid + NADP+ => 7-Oxosteroid + NADPH + H+ in the cytosol. 7beta-hydroxysteroid:NADP+ 7-oxidoreductase, no gene assigned.
- 3beta-Hydroxy-4,4-dimethylsteroid + 3 NADH + 3 H+ + 3 Oxygen => 3beta-Hydroxy-4alpha-methylsteroid-4beta-carboxylate + 3 NAD+ + 4 H2O in the cytosol. 3beta-hydroxy-4,4-dimethylsteroid,NADH:oxygen oxidoreductase (C-4beta-hydroxylating), no gene assigned.
- 3beta-Hydroxy-4alpha-methylsteroid-4beta-carboxylate + NAD+ => 4alpha-Methyl-3-oxosteroid + NADH + CO2 + H+ in the cytosol. 3beta-hydroxysteroid-4beta-carboxylate:NAD+ 3-oxidoreductase (decarboxylating), no gene assigned.
- 3beta-Hydroxy-4alpha-methylsteroid-4beta-carboxylate + NADP+ => 4alpha-Methyl-3-oxosteroid + NADPH + CO2 + H+ in the cytosol. 3beta-hydroxysteroid-4beta-carboxylate:NADP+ 3-oxidoreductase (decarboxylating), no gene assigned.
- Hydroxylaminobenzene + 2 NADP+ + H2O => Nitrobenzene + 2 NADPH + 2 H+ in the cytosol. N-phenylhydroxylamine:NADP+ oxidoreductase, no gene assigned.
- Geranyl diphosphate => alpha-Terpinene + Diphosphate in the cytosol. geranyl-diphosphate diphosphate-lyase (cyclizing, alpha-terpinene-forming), no gene assigned.
- Geranyl diphosphate => Geranial in the cytosol. rxn11908, no gene assigned.
- 5,6,7,8-Tetrahydromethanopterin + NAD+ => 7,8-Dihydromethanopterin + NADH + H+ in the cytosol. 5,6,7,8-tetrahydromethanopterin 5,6-oxidoreductase, no gene assigned.
- Peptide beta-D-galactosyl-(1->3)-N-acetyl-alpha-D-galactosaminyl-L-serine + H2O => beta-D-Galactosyl-(1->3)-N-acetyl-D-galactosamine + [Protein]-L-serine in the cytosol. peptide-D-galactosyl-N-acetyl-alpha-D-galactosaminyl-L-serine D-galactosyl-N-acetyl-galactosaminohydrolase, no gene assigned.
- UDP-N-acetyl-alpha-D-glucosamine + [Protein]-L-serine => UDP + [Protein]-3-O-(N-acetyl-D-glucosaminyl)-L-serine in the cytosol. UDP-N-acetyl-D-glucosamine:protein-O-beta-N-acetyl-D-glucosaminyl transferase, encoded by K09667 or K18134.
- [Protein]-3-O-(N-acetyl-D-glucosaminyl)-L-serine + H2O => [Protein]-L-serine + N-Acetyl-D-glucosamine in the cytosol. [protein]-3-O-(N-acetyl-D-glucosaminyl)-L-serine N-acetylglucosaminyl hydrolase, encoded by K15719.
- Dolichyl phosphate D-mannose + [Protein]-L-serine => Dolichyl phosphate + 3-O-(alpha-D-Mannosyl)-L-serinyl-[protein] in the cytosol. dolichyl-beta-D-mannosyl-phosphate:protein-serine O-D-mannosyltransferase, encoded by K00728.
- ATP + [Protein]-L-serine => ADP + [Protein]-O-phospho-L-serine in the cytosol. ATP:[protein]-L-serine O-phosphotransferase, no gene assigned.
- [Protein]-L-serine => [Protein]-dehydroalanine + H2O in the cytosol. R13366, no gene assigned.
- L-Mimosine => 3-Hydroxy-4H-pyrid-4-one + Dehydroalanine in the cytosol. R13116, no gene assigned.
- trans,trans-Farnesyl diphosphate + H2O => (+)-Corvol ether B + Diphosphate in the cytosol. (2E,6E)-farnesyl-diphosphate diphosphate-lyase [cyclizing, (+)-corvol-ether-B-forming], no gene assigned.
- Indan-1-ol + NAD+ => Indanone + NADH + H+ in the cytosol. indan-1-ol:NAD+ 1-oxidoreductase, no gene assigned.
- S-Methyl-3-phospho-1-thio-D-glycerate + H2O => S-Methyl-1-thio-D-glycerate + Orthophosphate in the cytosol. S-methyl-3-phospho-1-thio-D-glycerate phosphohydrolase, no gene assigned.
- alpha-Maltose => beta-Maltose in the cytosol. maltose 1-epimerase, no gene assigned.
- 2 Reduced [2Fe-2S] ferredoxin + NAD+ + H+ => 2 Oxidized [2Fe-2S] ferredoxin + NADH in the cytosol. [2Fe-2S]-ferredoxin:NAD+ oxidoreductase, no gene assigned.
- Fructoselysine + ATP => Fructoselysine 6-phosphate + ADP in the cytosol. ATP:D-fructosyl-L-lysine 6-phosphotransferase, encoded by K10710.
- Fructoselysine 6-phosphate + H2O => L-Lysine + D-Glucose 6-phosphate in the cytosol. rxn11511, encoded by K10708.
- L-Lysine + Oxygen + H2O => L-2-Aminoadipate 6-semialdehyde + Hydrogen peroxide + Ammonia in the cytosol. L-lysine:oxygen 6-oxidoreductase (deaminating), no gene assigned.
- ATP + Indole-3-acetate + L-Lysine => ADP + Orthophosphate + N(6)-[(Indol-3-yl)acetyl]-L-lysine in the cytosol. indoleacetate:L-lysine ligase (ADP-forming), no gene assigned.
- ATP + L-Lysine + [L-Lysyl-carrier protein] => AMP + Diphosphate + L-Lysyl-[L-lysyl-carrier protein] in the cytosol. L-lysine:[L-lysyl-carrier protein] ligase (AMP-forming), no gene assigned.
- 2 (3R)-3-Isocyanobutanoyl-[acyl-carrier protein] + L-Lysyl-[L-lysyl-carrier protein] + 2 NADPH => (3R)-N-[(2S)-1-Hydroxy-6-[(3R)-3-isocyanobutanamido]hexan-2-yl]-3-isocyanobutanamide + [L-Lysyl-carrier protein] + 2 Acyl-carrier protein + 2 NADP+ in the cytosol. (3R)-3-isocyano-fatty acyl-[acyl-carrier protein]:L-lysyl-[L-lysyl-carrier protein] (3R)-3-isocyano-fatty acyltransferase (hydrolysing), no gene assigned.
- (L-Lysyl)adenylate + [L-Lysyl-carrier protein] => AMP + L-Lysyl-[L-lysyl-carrier protein] in the cytosol. R13536, no gene assigned.
- L-Arginine + L-Lysine => L-Ornithine + Homoarginine in the cytosol. L-arginine:L-lysine amidinotransferase, no gene assigned.
- L-Ornithine + (3R)-3-Hydroxyacyl-[acyl-carrier protein] => Lyso-ornithine lipid + Acyl-carrier protein in the cytosol. L-ornithine Nalpha-(3R)-3-hydroxy-acyltransferase, encoded by K22310.
- L-Ornithine + NADPH + H+ + Oxygen => N5-Hydroxy-L-ornithine + NADP+ + H2O in the cytosol. L-ornithine,NADPH:oxygen oxidoreductase (N5-hydroxylating), no gene assigned.
- N5-Hydroxy-L-ornithine => (3S)-1,2-Diazinane-3-carboxylate + H2O in the cytosol. (3S)-1,2-diazinane-3-carboxylate hydrolase (N5-hydroxy-L-ornithine-forming), no gene assigned.
- 2 Benzoyl-CoA + L-Ornithine => 2 CoA + N2,N5-Dibenzoyl-L-ornithine in the cytosol. bezoyl-CoA:L-ornithine N-benzoyltransferase, no gene assigned.
- L-Ornithine + NADH + H+ + Oxygen => N5-Hydroxy-L-ornithine + NAD+ + H2O in the cytosol. L-ornithine,NADH:oxygen oxidoreductase (N5-hydroxylating), no gene assigned.
- L-Lysine + NAD+ => (S)-2,3,4,5-Tetrahydropyridine-2-carboxylate + NADH + H+ + Ammonia in the cytosol. L-lysine:NAD+ 6-oxidoreductase (deaminating), no gene assigned.
- ATP + L-Lysine + tRNA(Pyl) => AMP + Diphosphate + L-Lysyl-tRNA(Pyl) in the cytosol. L-lysine:tRNAPyl ligase (AMP-forming), no gene assigned.
- L-Lysine + NAD+ => Delta1-Piperideine-2-carboxylate + Ammonia + NADH + H+ in the cytosol. L-lysine:NAD+ oxidoreductase (deaminating, cyclizing), no gene assigned.
- ATP + L-Lysine => Diphosphate + (L-Lysyl)adenylate in the cytosol. R13535, no gene assigned.
- Carbamoyl phosphate + L-Lysine => Orthophosphate + L-Homocitrulline in the cytosol. carbamoyl-phosphate:L-lysine carbamoyltransferase, no gene assigned.
- L-Lysine => L-Pipecolate in the cytosol. rxn05850, no gene assigned.
- [tRNA(Ile2)]-cytidine34 + L-Lysine + ATP => [tRNA(Ile2)]-lysidine34 + AMP + Diphosphate + H2O in the cytosol. L-lysine:[tRNA(Ile2)]-cytidine34 ligase (AMP-forming), encoded by K04075.
- L-Lysine => L-Pipecolate + Ammonia in the cytosol. L-lysine ammonia-lyase (cyclizing; ammonia-forming), no gene assigned.
- CMP-N-acetylneuraminate + Asialo-GM1 => CMP + GM1 in the cytosol. CMP-N-acetylneuraminate:alpha-N-acetylneuraminyl-2,3-beta-D-, no gene assigned.
- CMP-N-acetylneuraminate + GM1 => CMP + GD1b in the cytosol. rxn06759, no gene assigned.
- (R)-Salsolinol + H2O => Dopamine + Acetaldehyde in the cytosol. (R)-salsolinol dopamine-hydrolase (acetaldehyde-forming), no gene assigned.
- AMP + Thymidine => Adenosine + dTMP in the cytosol. AMP:thymidine 5'-phosphotransferase, no gene assigned.
- trans,trans-Farnesyl diphosphate => 7-epi-Sesquithujene + Diphosphate in the cytosol. (2E,6E)-farnesyl-diphosphate diphosphate-lyase (7-epi-sesquithujene-forming), no gene assigned.
- Carboxymethyloxysuccinate => Fumarate + Glycolate in the cytosol. carboxymethyloxysuccinate glycolate-lyase (fumarate-forming), no gene assigned.
- Hydrofluoric acid + Glycolate => Fluoroacetate + H2O in the cytosol. rxn02050, no gene assigned.
- beta-Carotene + Oxygen => all-trans-10'-Apo-beta-carotenal + beta-Ionone in the cytosol. all-trans-beta-carotene:O2 oxidoreductase (9',10'-cleaving), no gene assigned.
- all-trans-10'-Apo-beta-carotenal + Oxygen => 13-Apo-beta-carotenone + (2E,4E,6E)-4-Methylocta-2,4,6-trienedial in the cytosol. all-trans-10'-apo-beta-carotenal:O2 oxidoreductase (13,14-cleaving), no gene assigned.
- P1,P6-Bis(5'-adenosyl)hexaphosphate + H2O => Adenosine 5'-pentaphosphate + AMP in the cytosol. P1,P6-bis(5'-adenosyl)hexaphosphate nucleotidohydrolase (AMP-forming), no gene assigned.
- 6-Acetyl-D-glucose + H2O => D-Glucose + Acetate in the cytosol. 6-acetyl-D-glucose acetylhydrolase, no gene assigned.
- Thiomorpholine 3-carboxylate + NAD+ => 3,4-Dehydrothiomorpholine-3-carboxylate + NADH + H+ in the cytosol. thiomorpholine-3-carboxylate:NAD+ 5,6-oxidoreductase, no gene assigned.
- UDP-2-acetamido-2,6-dideoxy-beta-L-talose + NADP+ => UDP-2-acetamido-2,6-dideoxy-beta-L-arabino-hexos-4-ulose + NADPH + H+ in the cytosol. UDP-2-acetamido-2,6-dideoxy-L-talose:NADP+ oxidoreductase, no gene assigned.
- UDP-2-acetamido-2,6-dideoxy-beta-L-arabino-hexos-4-ulose => UDP-2-acetamido-4-dehydro-2,6-dideoxyglucose in the cytosol. R12554, no gene assigned.
- ATP + Oleandomycin => ADP + Oleandomycin 2'-O-phosphate in the cytosol. ATP:macrolide 2'-O-phosphotransferase, no gene assigned.
- D-Glucose 6-sulfate + H2O => D-Glucose + Sulfate in the cytosol. D-glucose 6-sulfate sulfohydrolase, no gene assigned.
- 3-Oxocholan-24-oyl-CoA + NAD+ => 3-Oxochol-4-en-24-oyl-CoA + NADH + H+ in the cytosol. 3-oxocholan-24-oyl-CoA Delta4-oxidoreductase, no gene assigned.
- 3-Oxochol-4-en-24-oyl-CoA + NAD+ => 3-Oxochola-4,6-dien-24-oyl-CoA + NADH + H+ in the cytosol. 3-oxochol-4-en-24-oyl-CoA Delta6-oxidoreductase, no gene assigned.
- UDP-N-acetyl-alpha-D-glucosamine + 1-Phosphatidyl-D-myo-inositol => UDP + N-Acetyl-D-glucosaminylphosphatidylinositol in the cytosol. UDP-N-acetyl-D-glucosamine:phosphatidylinositol N-acetyl-D-glucosaminyltransferase, no gene assigned.
- N-Acetyl-D-glucosaminylphosphatidylinositol + H2O => 6-(alpha-D-Glucosaminyl)-1-phosphatidyl-1D-myo-inositol + Acetate in the cytosol. N-acetyl-D-glucosaminylphosphatidylinositol acetyhydrolase, no gene assigned.
- 6-(alpha-D-Glucosaminyl)-1-phosphatidyl-1D-myo-inositol => 6-(alpha-D-Glucosaminyl)-1D-myo-inositol 1,2-cyclic phosphate + 1,2-Diacyl-sn-glycerol in the cytosol. 6-(alpha-D-glucosaminyl)-1-phosphatidyl-1D-myo-inositol diacylglycerol-lyase (1,2-cyclic-phosphate-forming), no gene assigned.
- 6-(alpha-D-Glucosaminyl)-1-phosphatidyl-1D-myo-inositol + H2O => 6-(alpha-D-Glucosaminyl)-1D-myo-inositol + Phosphatidate in the cytosol. glycoprotein-phosphatidylinositol phosphatidohydrolase, no gene assigned.
- UDP-glucuronate + N-Acetyl-alpha-D-glucosaminyl-(1->4)-beta-D-glucuronosylproteoglycan => UDP + beta-D-Glucuronosyl-(1->4)-N-acetyl-alpha-D-glucosaminyl-(1->4)-beta-D-glucuronosylproteoglycan in the cytosol. UDP-alpha-D-glucuronate:N-acetyl-alpha-D-glucosaminyl-(1->4)-beta-D-glucuronosyl-proteoglycan 4-beta-glucuronosyltransferase, no gene assigned.
- L-Homocysteine => Hydrogen sulfide + 2-Aminobut-2-enoate in the cytosol. L-homocysteine hydrogen-sulfide-lyase, no gene assigned.
- FAD => AMP + Riboflavin cyclic-4',5'-phosphate in the cytosol. FAD AMP-lyase (cyclic-FMN-forming), no gene assigned.
- UDP-N-acetyl-alpha-D-glucosamine + Protein asparagine => UDP + 4-N-(N-Acetyl-D-glucosaminyl)-protein in the cytosol. UDP-N-acetyl-D-glucosamine:protein beta-N-acetyl-D-glucosaminyltransferase, no gene assigned.
- 4-N-(N-Acetyl-D-glucosaminyl)-protein + H2O => N-Acetyl-beta-D-glucosaminylamine + Peptide L-aspartate in the cytosol. N-linked-glycopeptide-(N-acetyl-beta-D-glucosaminyl)-L-asparagine amidohydrolase, no gene assigned.
- N(omega)-(ADP-D-ribosyl)-L-arginine + H2O => L-Arginine + ADP-ribose in the cytosol. Nomega-(ADP-D-ribosyl)-L-arginine ADP-ribosylhydrolase, no gene assigned.
- L-Arginine + L-Valine => N-Amidino-L-valine + L-Ornithine in the cytosol. L-arginine:L-valine amidinotransferase, no gene assigned.
- ATP + L-Arginine => Diphosphate + (L-Arginyl)adenylate in the cytosol. R12572, no gene assigned.
- (L-Arginyl)adenylate + Peptidyl-carrier protein => AMP + L-Arginyl-[pcp] in the cytosol. R12574, no gene assigned.
- ATP + [L-Asp(4-L-Arg)]n-L-Asp + L-Arginine => ADP + Orthophosphate + [L-Asp(4-L-Arg)]n+1 in the cytosol. cyanophycin:L-arginine ligase (ADP-forming), no gene assigned.
- [L-Asp(4-L-Arg)]n+1 + H2O => [L-Asp(4-L-Arg)]n + L-Asp(4-L-Arg) in the cytosol. cyanophycinase, encoded by K13282.
- ATP + [L-Asp(4-L-Arg)]n + L-Aspartate => ADP + Orthophosphate + [L-Asp(4-L-Arg)]n-L-Asp in the cytosol. cyanophycin:L-aspartate ligase (ADP-forming), no gene assigned.
- L-Arginine + Oxygen + NADH + H+ => N(omega)-Hydroxyarginine + NAD+ + H2O in the cytosol. R10107, no gene assigned.
- 2 N(omega)-Hydroxyarginine + NADH + H+ + 2 Oxygen => 2 L-Citrulline + 2 Nitric oxide + NAD+ + 2 H2O in the cytosol. R10108, no gene assigned.
- L-Citrulline + H2O => L-Ornithine + CO2 + Ammonia in the cytosol. L-citrulline N5-carbamoyldihydrolase, no gene assigned.
- L-Arginine + Peptidyl-carrier protein + ATP => L-Arginyl-[pcp] + AMP + Diphosphate in the cytosol. L-arginine:[L-arginyl-carrier protein] ligase (AMP-forming), no gene assigned.
- 2 L-Arginine => Nalpha-Amidino-L-arginine + L-Ornithine in the cytosol. L-arginine:L-arginine amidinotransferase, no gene assigned.
- S-Adenosyl-L-methionine + L-Arginine => S-Adenosyl-L-homocysteine + N(omega)-Methyl-L-arginine in the cytosol. S-adenosyl-L-methionine:L-arginine Nomega-methyltransferase, no gene assigned.
- N(omega)-Methyl-L-arginine + NADH + H+ + Oxygen => N(delta)-Hydroxy-N(omega)-methyl-L-arginine + NAD+ + H2O in the cytosol. R12922, no gene assigned.
- N(delta)-Hydroxy-N(omega)-methyl-L-arginine + NADH + H+ + Oxygen => N(delta),N'(omega)-Dihydroxy-N(omega)-methyl-L-arginine + NAD+ + H2O in the cytosol. R12923, no gene assigned.
- N(delta),N'(omega)-Dihydroxy-N(omega)-methyl-L-arginine + Oxygen => N(delta)-Hydroxy-N(omega)-methyl-N(omega)-nitroso-L-citrulline + H2O in the cytosol. R12924, no gene assigned.
- N(omega)-Methyl-L-arginine + 2 NADH + 2 H+ + 3 Oxygen => N(delta)-Hydroxy-N(omega)-methyl-N(omega)-nitroso-L-citrulline + 2 NAD+ + 3 H2O in the cytosol. Nomega-methyl-L-arginine,NADH:oxygen oxidoreductase (Ndelta-hydroxy-Nomega-methyl-Nomega-nitroso-L-citrulline-forming), no gene assigned.
- 2 L-Arginine + 3 NADH + 3 H+ + 4 Oxygen => 2 L-Citrulline + 2 Nitric oxide + 3 NAD+ + 4 H2O in the cytosol. L-arginine,NADH:oxygen oxidoreductase (nitric-oxide-forming), no gene assigned.
- (Z)-3-Ureidoacrylate peracid + H2O => (Z)-3-Peroxyaminoacrylate + CO2 + Ammonia in the cytosol. (Z)-3-ureidoacrylate peracid amidohydrolase, no gene assigned.
- Ethyl (S)-3-hydroxyhexanoate + NADP+ => Ethyl 3-oxohexanoate + NADPH + H+ in the cytosol. ethyl-(S)-3-hydroxyhexanoate:NADP+ 3-oxidoreductase, no gene assigned.
- tRNA precursor + CTP => tRNA with a 3' cytidine + Diphosphate in the cytosol. CTP:tRNA cytidylyltransferase, encoded by K00974 or K07558.
- tRNA with a 3' cytidine + CTP => tRNA with a 3' CC end + Diphosphate in the cytosol. CTP:tRNA cytidylyltransferase, encoded by K00974 or K07558.
- tRNA with a 3' CC end + ATP => tRNA with a 3' CCA end + Diphosphate in the cytosol. ATP:tRNA adenylyltransferase, encoded by K00974 or K07558.
- 1-Radyl-2-acyl-sn-glycero-3-phosphocholine + 1-Alkyl-2-lyso-sn-glycero-3-phosphoethanolamine => 1-Alkyl-2-acylglycerophosphoethanolamine + 1-Organyl-2-lyso-sn-glycero-3-phosphocholine in the cytosol. 1-organyl-2-acyl-sn-glycero-3-phosphocholine:1-organyl-2-lyso-sn-glycero-3-phosphoethanolamine acyltransferase (CoA-dependent), no gene assigned.
- 4-Ethylguaiacol + NAD+ => 4-Vinylguaiacol + NADH + H+ in the cytosol. 4-ethylguaiacol:NAD+ 7-oxidoreductase, no gene assigned.
- 4-Vinylguaiacol + Oxygen => 4-Hydroxy-3-methoxy-benzaldehyde + Formaldehyde in the cytosol. 4-vinylguaiacol:oxygen oxidoreductase, no gene assigned.
- Methylmalonyl-CoA => Propanoyl-CoA + CO2 in the cytosol. methylmalonyl-CoA carboxy-lyase, no gene assigned.
- Propanoyl-CoA + Chenodeoxycholoyl-CoA => CoA + 3alpha,7alpha-Dihydroxy-5beta-cholestanoyl-CoA in the cytosol. Propanoyl-CoA:acetyl-CoA C-acyltransferase, encoded by K00632 or K07508 or K07509 or K07513.
- 3alpha,7alpha-Dihydroxy-5beta-cholestanoyl-CoA + FAD => (24E)-3alpha,7alpha-Dihydroxy-5beta-cholest-24-enoyl-CoA + FADH2 in the cytosol. rxn03129, encoded by K00257.
- 4,8,12-Trimethyltridecanoyl-CoA + Propanoyl-CoA => 3-Oxopristanoyl-CoA + CoA in the cytosol. 4,8,12-trimethyltridecanoyl-CoA:propanoyl-CoA C2-4,8,12-trimethyltridecanoyltransferase, no gene assigned.
- Cypridina luciferin + Oxygen => Oxidized Cypridina luciferin + hn + CO2 in the cytosol. cypridina-luciferin:oxygen 2-oxidoreductase(decarboxylating), no gene assigned.
- 2 1-O-Sinapoyl-beta-D-glucose => 1,2-Bis-O-sinapoyl-beta-D-glucose + D-Glucose in the cytosol. 1-O-sinapoyl-beta-D-glucose:1-O-sinapoyl-beta-D-glucose 1-O-sinapoyltransferase;, no gene assigned.
- D-Arabinitol 1-phosphate + NAD+ => D-Xylulose 5-phosphate + NADH + H+ in the cytosol. D-arabitol-phosphate:NAD+ oxidoreductase, no gene assigned.
- 3-(Methylthio)acryloyl-CoA + H2O => 3-Hydroxy-3-(methylthio)propanoyl-CoA in the cytosol. 3-(methylthio)acryloyl-CoA hydratase;, no gene assigned.
- 3-Hydroxy-3-(methylthio)propanoyl-CoA => 3-Oxopropionyl-CoA + Methanethiol in the cytosol. 3-hydroxy-3-(methylthio)propanoyl-CoA methanethiol-lyase, no gene assigned.
- 3-Oxopropionyl-CoA + H2O => 3-Oxopropanoate + CoA in the cytosol. 3-oxopropionyl-CoA hydrolase, no gene assigned.
- (S)-3-(Imidazol-5-yl)lactate + NADP+ => Imidazol-5-yl-pyruvate + NADPH + H+ in the cytosol. (S)-3-(imidazol-5-yl)lactate:NADP+ oxidoreductase, no gene assigned.
- NADPH + 2 Ferricytochrome => NADP+ + 2 Ferrocytochrome + H+ in the cytosol. NADPH:ferricytochrome oxidoreductase, no gene assigned.
- Hydroperoxyicosatetraenoate => Oxoicosatetraenoate + H2O in the cytosol. hydroperoxyicosatetraenoate hydro-lyase (oxoicosatetraenoate-forming), encoded by K18684.
- CMP-N-glycoloylneuraminate => Glycolipid in the cytosol. rxn06639, no gene assigned.
- Glycoprotein phosphatidylinositol + H2O => Phosphatidate + Glycoprotein inositol in the cytosol. glycoprotein-phosphatidylinositol phosphatidohydrolase, no gene assigned.
- Sedoheptulose 7-phosphate => Demethyl-4-deoxygadusol + Orthophosphate + H2O in the cytosol. D-sedoheptulose-7-phosphate phosphate-lyase (cyclizing; demethyl-4-deoxygadusol-forming), no gene assigned.
- Lophenol + NADP+ => 4alpha-Methyl-5alpha-cholest-7-en-3-one + NADPH + H+ in the cytosol. lophenol:NADP+ 3-oxidoreductase, no gene assigned.
- UDP-glucosamine => UDP-galactosamine in the cytosol. UDP-glucosamine 4-epimerase, no gene assigned.
- N-Acetyl-O-acetylneuraminate + H2O => N-Acetylneuraminate + Acetate in the cytosol. N-acyl-O-acetylneuraminate O-acetylesterase, no gene assigned.
- Juvenile hormone II + H2O => Juvenile hormone II acid + Methanol in the cytosol. methyl-(2E,6E)-(10R,11S)-10,11-epoxy-3,7,11-trimethyl-trideca-2,6-dienoate acylhydrolase, no gene assigned.
- Methanol + N,N-Dimethyl-4-nitrosoaniline => Formaldehyde + 4-(Hydroxylamino)-N,N-dimethylaniline in the cytosol. methanol:N,N-dimethyl-4-nitrosoaniline oxidoreductase, no gene assigned.
- Methanol + Hydrogen peroxide => Formaldehyde + 2 H2O in the cytosol. methanol:hydrogen-peroxide oxidoreductase, encoded by K00430 or K03781 or K03782 or K11188.
- Anthraniloyl-CoA + Methanol => CoA + O-Methyl anthranilate in the cytosol. anthraniloyl-CoA:methanol O-anthraniloyltransferase, no gene assigned.
- Gallate + Methanol => 3-O-Methylgallate + H2O in the cytosol. rxn02534, no gene assigned.
- Levoglucosan + NAD+ => 3-Dehydrolevoglucosan + NADH + H+ in the cytosol. 1,6-anhydro-beta-D-glucopyranose:NAD+ 3-oxidoreductase, no gene assigned.
- CMP-N-acetylneuraminate + Lactosylceramide => CMP + alpha-N-Acetylneuraminyl-2,6-beta-galactosyl-1,4-beta-D-glucosylceramide in the cytosol. CMP-N-acetylneuraminate:lactosylceramide alpha-2,6-N-acetylneuraminyltransferase, no gene assigned.
- (R)-Phenyllactyl-CoA => (E)-Cinnamoyl-CoA + H2O in the cytosol. (R)-3-(aryl)lactoyl-CoA hydro-lyase, no gene assigned.
- L-Prolinamide + H2O => L-Proline + Ammonia in the cytosol. L-prolinamide amidohydrolase, no gene assigned.
- ATP + L-Proline => Diphosphate + (L-Prolyl)adenylate in the cytosol. R12056, encoded by K12719 or K12720 or K21780 or K21781.
- (L-Prolyl)adenylate + Peptidyl-carrier protein => AMP + L-Prolyl-[pcp] in the cytosol. R12057, encoded by K12719 or K12720 or K21780 or K21781.
- beta-1,2-Mannotriose + H2O => beta-1,2-Mannobiose + alpha-D-Mannose in the cytosol. beta-1,2-mannotriose mannohydrolase, encoded by K21065.
- beta-1,2-Mannobiose + Orthophosphate => D-Mannose + D-Mannose 1-phosphate in the cytosol. beta-D-mannopyranosyl-(1->2)-D-mannopyranose:phosphate alpha-D-mannosyltransferase, encoded by K20885.
- dATP + D-Mannose => dADP + D-Mannose 6-phosphate in the cytosol. dATP:D-mannose 6-phosphotransferase, no gene assigned.
- ITP + D-Mannose => IDP + D-Mannose 6-phosphate in the cytosol. ITP:D-mannose 6-phosphotransferase, no gene assigned.
- GDP-glucose + D-Mannose 1-phosphate => D-Glucose 1-phosphate + GDP-mannose in the cytosol. GDP-alpha-D-glucose:hexose 1-phosphate guanylyltransferase, no gene assigned.
- GDP-mannose + Glucomannan => GDP + Glucomannan longer by one mannose unit in the cytosol. GDPmannose:glucomannan 1,4-beta-D-mannosyltransferase, no gene assigned.
- 2 GDP-mannose + alpha-D-Man-(1->2)-alpha-D-Man-(1->2)-[alpha-D-Man-(1->3)-alpha-D-Man-(1->3)-alpha-D-Man-(1->2)-alpha-D-Man-(1->2)]n-alpha-D-Man-(1->3)-alpha-D-Man-(1->3)-alpha-D-Man-(1->3)-alpha-D-GlcNAc-diphospho-ditrans,octacis-undecaprenol => 2 GDP + [alpha-D-Man-(1->3)-alpha-D-Man-(1->3)-alpha-D-Man-(1->2)-alpha-D-Man-(1->2)]n-alpha-D-Man-(1->3)-alpha-D-Man-(1->3)-alpha-D-Man-(1->3)-alpha-D-GlcNAc-diphospho-ditrans,octacis-undecaprenol in the cytosol. GDP-alpha-D-mannose:alpha-D-Man-(1->2)-alpha-D-Man-(1->2)-[alpha-D-Man-(1->3)-alpha-D-Man-(1->3)-alpha-D-Man-(1->2)-alpha-D-Man-(1->2)]n-alpha-D-Man-(1->3)-alpha-D-Man-(1->3)-alpha-D-Man-(1->3)-alpha-D-GlcNAc-diphospho-ditrans,octacis-undecaprenol 3-alpha-mannosyltransferase (configuration-retaining), no gene assigned.
- 2 GDP-mannose + [alpha-D-Man-(1->3)-alpha-D-Man-(1->3)-alpha-D-Man-(1->2)-alpha-D-Man-(1->2)]n-alpha-D-Man-(1->3)-alpha-D-Man-(1->3)-alpha-D-Man-(1->3)-alpha-D-GlcNAc-diphospho-ditrans,octacis-undecaprenol => 2 GDP + alpha-D-Man-(1->2)-alpha-D-Man-(1->2)-[alpha-D-Man-(1->3)-alpha-D-Man-(1->3)-alpha-D-Man-(1->2)-alpha-D-Man-(1->2)]n-alpha-D-Man-(1->3)-alpha-D-Man-(1->3)-alpha-D-Man-(1->3)-alpha-D-GlcNAc-diphospho-ditrans,octacis-undecaprenol in the cytosol. GDP-alpha-D-mannose:[alpha-D-Man-(1->3)-alpha-D-Man-(1->3)-alpha-D-Man-(1->2)-alpha-D-Man-(1->2)]n-alpha-D-Man-(1->3)-alpha-D-Man-(1->3)-alpha-D-Man-(1->3)-alpha-D-GlcNAc-diphospho-ditrans,octacis-undecaprenol 2-alpha-mannosyltransferase (configuration-retaining), no gene assigned.
- ATP + alpha-D-Man-(1->2)-alpha-D-Man-(1->2)-[alpha-D-Man-(1->3)-alpha-D-Man-(1->3)-alpha-D-Man-(1->2)-alpha-D-Man-(1->2)]n-alpha-D-Man-(1->3)-alpha-D-Man-(1->3)-alpha-D-Man-(1->3)-alpha-D-GlcNAc-diphospho-ditrans,octacis-undecaprenol => ADP + 3-O-Phospho-alpha-D-Man-(1->2)-alpha-D-Man-(1->2)-[alpha-D-Man-(1->3)-alpha-D-Man-(1->3)-alpha-D-Man-(1->2)-alpha-D-Man-(1->2)]n-alpha-D-Man-(1->3)-alpha-D-Man-(1->3)-alpha-D-Man-(1->3)-alpha-D-GlcNAc-diphospho-ditrans,octacis-undecaprenol in the cytosol. ATP:alpha-D-Man-(1->2)-alpha-D-Man-(1->2)-alpha-D-Man-(1->3)-alpha-D-Man-(1->3)-[alpha-D-Man-(1->2)-alpha-D-Man-(1->2)-alpha-D-Man-(1->3)-alpha-D-Man-(1->3)]n-alpha-D-Man-(1->3)-alpha-D-Man-(1->3)-alpha-D-GlcNAc-diphospho-ditrans,octacis-undecaprenol 3-phosphotransferase, encoded by K18827.